Thiamine metabolism in Bacteroides vulgatus ERR2230086
Subsystem of AGORA2 Bacteroides vulgatus ERR2230086, a genome-scale metabolic model of Bacteroides vulgatus ERR2230086, version 2.01. It holds 8 reactions and 9 genes.

reaction | equation | compartment | EC | gene rule | PMID
4-amino-5-hydroxymethyl-2-methylpyrimidine synthetase | 5-amino-1-(5-phospho-D-ribosyl)imidazole + Water → 4-Amino-5-hydroxymethyl-2-methylpyrimidine + glycolaldehyde + 0.5 O2 + hydrogenphosphate | cytosol | - | ERR2230086.contigs.RAST.CDS.1625 | -
hydroxymethylpyrimidine kinase (ATP) | 4-Amino-5-hydroxymethyl-2-methylpyrimidine + ATP → 4-Amino-2-methyl-5-phosphomethylpyrimidine + ADP + proton | cytosol | 2.7.1.49 | ERR2230086.contigs.RAST.CDS.754 | -
phosphomethylpyrimidine kinase | 4-Amino-2-methyl-5-phosphomethylpyrimidine + ATP → 2-Methyl-4-amino-5-hydroxymethylpyrimidine diphosphate + ADP | cytosol | 2.7.4.7 | ERR2230086.contigs.RAST.CDS.754 | -
thiamine-phosphate diphosphorylase | 2-Methyl-4-amino-5-hydroxymethylpyrimidine diphosphate + 4-Methyl-5-(2-phosphoethyl)-thiazole + proton → Diphosphate + Thiamin monophosphate | cytosol | 2.5.1.3 | ERR2230086.contigs.RAST.CDS.1623 | -
thiamine-phosphate kinase | ATP + Thiamin monophosphate → ADP + Thiamine diphosphate | cytosol | 2.7.4.16 | ERR2230086.contigs.RAST.CDS.2972 | -
4-amino-2-methyl-5-phosphomethylpyrimidine synthetase | 5-amino-1-(5-phospho-D-ribosyl)imidazole + Water + Nicotinamide adenine dinucleotide → 4-Amino-2-methyl-5-phosphomethylpyrimidine + 2 Formate + 3 proton + Nicotinamide adenine dinucleotide - reduced | cytosol | - | - | -
thiazole phosphate synthesis | ATP + L-cysteine + 1-deoxy-D-xylulose 5-phosphate + L-tyrosine → 4-Hydroxy-benzyl alcohol + 4-Methyl-5-(2-phosphoethyl)-thiazole + L-alanine + AMP + Carbon dioxide + Water + proton + Diphosphate | cytosol | - | ERR2230086.contigs.RAST.CDS.3736 and unknown gene and ERR2230086.contigs.RAST.CDS.1624 and unknown gene and ERR2230086.contigs.RAST.CDS.1622 and ERR2230086.contigs.RAST.CDS.1629 | -
Thiamin Pyrophosphokinase (Ec 2.7.6.2) | ATP + Thiamin → AMP + proton + Thiamine diphosphate | cytosol | 2.7.6.2 | ERR2230086.contigs.RAST.CDS.3627 | -

Genes: ERR2230086.contigs.RAST.CDS.1625, ERR2230086.contigs.RAST.CDS.754, ERR2230086.contigs.RAST.CDS.3736, ERR2230086.contigs.RAST.CDS.1624, ERR2230086.contigs.RAST.CDS.1622, ERR2230086.contigs.RAST.CDS.1629, ERR2230086.contigs.RAST.CDS.3627, ERR2230086.contigs.RAST.CDS.2972, ERR2230086.contigs.RAST.CDS.1623